Pyrimidine metabolism in Rickettsia typhi str. TH1527
Subsystem of 1003201.3 (emmamglass/ProbioticsAndWomensHealth), a genome-scale metabolic model of Rickettsia typhi str. TH1527. It holds 21 reactions and 19 genes.
The model file names no subsystems; reactions are grouped by the subsystem or pathway that their identifiers have in BiGG, VMH, KEGG or MetaCyc, so a group may be only a fragment of its pathway.
Gene identifiers with a prefix, such as rty:RT0144, appear to be sequence matches in KEGG and can belong to other species.

1. Ump Kinase, EC 2.7.4.14, 2.7.4.22, 2.7.4.4
   UMP + ATP + H+ <-> ADP + UDP  (cytosol)
   Genes: rty:RT0144 or rty:RT0509

2. Cytidylate Kinase, EC 2.7.4.14, 2.7.4.25
   ATP + CMP + H+ <-> ADP + CDP  (cytosol)
   Genes: rty:RT0509

3. 2'-Deoxycytidine diphosphate:oxidized-thioredoxin 2'-oxidoreductase, EC 1.17.4.1
   CDP + trdrd <-> dCDP + H2O + trdox  (cytosol)
   Genes: rty:RT0498 or rpr:RP512

4. Cytidylate Kinase, EC 2.7.4.14, 2.7.4.25
   dCMP + ATP + H+ <-> ADP + dCDP  (cytosol)
   Genes: rty:RT0509

5. Dcdp Phosphotransferase, EC 2.7.4.6
   ATP + dCDP <-> ADP + dCTP  (cytosol)
   Genes: rty:RT0077

6. Dctp Deaminase, EC 3.5.4.13
   dCTP + H2O + H+ <-> dUTP + NH3  (cytosol)
   Genes: rty:RT0063

7. Dutp Pyrophosphatase, EC 3.6.1.19, 3.6.1.23
   H2O + dUTP -> PPi + 2 H+ + dUMP  (cytosol)
   Genes: gct:GC56T3_0826 or cst:CLOST_0588 or rty:RT0387

8. ATP:dUMP phosphotransferase, EC 2.7.4.4, 2.7.4.9
   dUMP + ATP + H+ <-> dUDP + ADP  (cytosol)
   Genes: rty:RT0679

9. 2'-Deoxyuridine 5'-diphosphate:oxidized-thioredoxin, EC 1.17.4.1
   UDP + trdrd <-> H2O + dUDP + trdox  (cytosol)
   Genes: rty:RT0498 or rpr:RP512

10. Dudp Phosphotransferase, EC 2.7.4.6
   ATP + dUDP <-> ADP + dUTP  (cytosol)
   Genes: rty:RT0077

11. Thioredoxin Reductase (Nadph), EC 1.6.4.5, 1.8.1.9
   trdox + NADPH + H+ <-> trdrd + NADP  (cytosol)
   Genes: sali:L593_11230 or rty:RT0500 or rty:RT0432 or ipo:Ilyop_2474 or msal:DSM43276_02439

12. 5,10-Methylenetetrahydrofolate,Nadph:Dump C-Methyltransferase, EC 2.1.1.148
   FADH2 + 5-10-Methylenetetrahydrofolate + dUMP <-> FAD + Tetrahydrofolate + dTMP  (cytosol)
   Genes: rty:RT0292

13. Thymidylate Kinase, EC 2.7.4.12, 2.7.4.13, 2.7.4.9
   dTMP + ATP + H+ <-> dTDP + ADP  (cytosol)
   Genes: rty:RT0679

14. Dtdp Phosphotransferase, EC 2.7.4.6
   ATP + dTDP <-> TTP + ADP  (cytosol)
   Genes: rty:RT0077

15. ATP:CDP phosphotransferase, EC 2.7.4.6
   ATP + CDP <-> ADP + CTP  (cytosol)
   Genes: rty:RT0077

16. CTP aminohydrolase, EC 3.5.4.13
   CTP + H2O + H+ <-> NH3 + UTP  (cytosol)
   Genes: rty:RT0063

17. CTP synthase, EC 6.3.4.2
   H2O + ATP + L-Glutamine + UTP -> ADP + Phosphate + L-Glutamate + CTP + 2 H+  (cytosol)
   Genes: hhm:BN341_18130 or rty:RT0367

18. Utp:Ammonia Ligase (Adp-Forming), EC 6.3.4.2
   ATP + NH3 + UTP -> ADP + Phosphate + CTP + 2 H+  (cytosol)
   Genes: hhm:BN341_18130 or rty:RT0367

19. ATP:UDP phosphotransferase, EC 2.7.4.6
   ATP + UDP <-> ADP + UTP  (cytosol)
   Genes: rty:RT0077

20. CARBPSYN-RXN, EC 6.3.5.5
   H2O + 2 ATP + L-Glutamine + H2CO3 -> Carbamoylphosphate + 2 ADP + Phosphate + L-Glutamate + 2 H+  (cytosol)
   Genes: haxi:HAALTHF_04080n

21. Atp:2'-Deoxy-5-Hydroxymethylcytidine-5'-Diphosphate Phosphotransferase, EC 2.7.4.6
   2'-Deoxy-5-hydroxymethylcytidine-5'-diphosphate + ATP <-> 2'-Deoxy-5-hydroxymethylcytidine-5'-triphosphate + ADP  (cytosol)
   Genes: rty:RT0077

Genes: sali:L593_11230, rty:RT0500, rty:RT0432, ipo:Ilyop_2474, msal:DSM43276_02439, rty:RT0063, rty:RT0679, gct:GC56T3_0826, cst:CLOST_0588, rty:RT0387, hhm:BN341_18130, rty:RT0367, rty:RT0144, rty:RT0509, rty:RT0292, rty:RT0498, rpr:RP512, haxi:HAALTHF_04080n, rty:RT0077